One subsystem of Gordonibacter_pamelaeae_7_10_1_bT_DSM_19378 (TobyL98/RP2_gutFBA), a genome-scale metabolic model of Gordonibacter pamelaeae: 49 reactions and 18 genes.

1. adenylate kinase, EC 2.7.4.3
   ATP + AMP ⇌ 2 ADP  (cytosol)
   Genes: 657308.3.peg.1696

2. adentylate kinase (GTP), EC 2.7.4.10, 2.7.4.4
   AMP + GTP ⇌ ADP + GDP  (cytosol)
   Genes: 657308.3.peg.1696

3. adenylosuccinate synthase, EC 6.3.4.4
   GTP + L-aspartate(1-) + IMP → 2 H+ + phosphate + GDP + N6-(1,2-Dicarboxyethyl)-AMP  (cytosol)
   Genes: 657308.3.peg.824

4. 3',5'-bisphosphate nucleotidase, EC 3.1.3.7, 3.1.3.97
   H2O + adenosine 3',5'-bismonophosphate(4-) → phosphate + AMP  (cytosol)

5. cytidylate kinase (CMP), EC 2.7.4.14, 2.7.4.25
   ATP + CMP ⇌ ADP + CDP  (cytosol)
   Genes: 657308.3.peg.1749

6. adenylate kinase (CTP)
   AMP + CTP ⇌ ADP + CDP  (cytosol)
   Genes: 657308.3.peg.1696

7. nucleoside-diphosphate kinase (ATP:CDP), EC 2.7.4.6
   ATP + CDP ⇌ ADP + CTP  (cytosol)
   Genes: 657308.3.peg.1821

8. ribonucleoside-triphosphate reductase (CTP), EC 1.17.4.2
   CTP + Reduced thioredoxin → H2O + dCTP + Oxidized thioredoxin  (cytosol)
   Genes: 657308.3.peg.1084 or 657308.3.peg.1253 or 657308.3.peg.521

9. adenylate kinase (dCTP)
   AMP + dCTP ⇌ ADP + dCDP  (cytosol)
   Genes: 657308.3.peg.1696

10. cytidylate kinase (dCMP), EC 2.7.4.13, 2.7.4.14, 2.7.4.25
   ATP + dCMP ⇌ ADP + dCDP  (cytosol)
   Genes: 657308.3.peg.1749

11. nucleoside-diphosphate kinase (ATP:dCDP), EC 2.7.4.6
   ATP + dCDP ⇌ ADP + dCTP  (cytosol)
   Genes: 657308.3.peg.1821

12. deoxyguanylate kinase (dGMP:ATP), EC 2.7.4.12, 2.7.4.13, 2.7.4.8
   ATP + dGMP ⇌ ADP + dGDP  (cytosol)
   Genes: 657308.3.peg.2762

13. adenylate kinase (dGTP)
   AMP + dGTP ⇌ ADP + dGDP  (cytosol)
   Genes: 657308.3.peg.1696

14. Nucleoside-diphosphate kinase (ATP:dGDP), EC 2.7.4.6
   ATP + dGDP ⇌ ADP + dGTP  (cytosol)
   Genes: 657308.3.peg.1821

15. Nucleoside triphosphate tripolyhydrolase, EC 3.1.5.1
   H2O + dGTP → triphosphate(5-) + Deoxyguanosine  (cytosol)
   Genes: 657308.3.peg.137 or 657308.3.peg.2370

16. adenylate kinase (Inorganic triphosphate), EC 2.7.4.3
   AMP + triphosphate(5-) ⇌ Diphosphate + ADP  (cytosol)
   Genes: 657308.3.peg.1696

17. deoxyuridine phosphorylase, EC 2.4.2.1, 2.4.2.2, 2.4.2.3
   phosphate + Deoxyuridine ⇌ 2-Deoxy-D-ribose 1-phosphate + uracil  (cytosol)
   Genes: 657308.3.peg.2280

18. IMP dehydrogenase, EC 1.1.1.205
   H2O + NAD+ + IMP → H+ + NADH + Xanthosine 5'-phosphate  (cytosol)
   Genes: 657308.3.peg.630 and 657308.3.peg.631

19. GMP synthase, EC 6.3.5.2
   H2O + ATP + L-glutamine + Xanthosine 5'-phosphate → 2 H+ + L-glutamate(1-) + AMP + Diphosphate + GMP  (cytosol)
   Genes: 657308.3.peg.2170 or 657308.3.peg.2799

20. guanylate kinase (GMP:ATP), EC 2.7.4.8
   ATP + GMP ⇌ ADP + GDP  (cytosol)
   Genes: 657308.3.peg.2762

21. guanylate kinase (GMPdATP), EC 2.7.4.8
   dATP + GMP ⇌ GDP + dADP  (cytosol)
   Genes: 657308.3.peg.2762

22. adenylate kinase (dATP)
   AMP + dATP ⇌ ADP + dADP  (cytosol)
   Genes: 657308.3.peg.1696

23. Nucleoside-diphosphate kinase (ATP:dADP), EC 2.7.4.6
   ATP + dADP ⇌ ADP + dATP  (cytosol)
   Genes: 657308.3.peg.1821

24. ATP:AMP phosphotransferase Purine metabolism EC:2.7.4.11
   ATP + dAMP(2-) ⇌ ADP + dADP  (cytosol)
   Genes: 657308.3.peg.1696

25. 5'-nucleotidase (GMP), EC 3.1.3.5
   H2O + GMP → phosphate + Guanosine  (cytosol)
   Genes: 657308.3.peg.2242

26. 5'-nucleotidase (XMP), EC 3.1.3.5
   H2O + Xanthosine 5'-phosphate → phosphate + xanthosine  (cytosol)
   Genes: 657308.3.peg.2242

27. purine-nucleoside phosphorylase (Xanthosine), EC 2.4.2.-, 2.4.2.1
   phosphate + xanthosine ⇌ alpha-D-Ribose 1-phosphate + Xanthine  (cytosol)
   Genes: 657308.3.peg.2280

28. purine-nucleoside phosphorylase (Adenosine), EC 2.4.2.1
   phosphate + Adenosine ⇌ alpha-D-Ribose 1-phosphate + Adenine  (cytosol)
   Genes: 657308.3.peg.2280

29. nucleoside-diphosphate kinase (ATP:GDP), EC 2.7.4.6
   ATP + GDP ⇌ GTP + ADP  (cytosol)
   Genes: 657308.3.peg.1821

30. nucleoside-diphosphate kinase (ATP:UDP), EC 2.7.4.6
   ATP + UDP ⇌ ADP + UTP  (cytosol)
   Genes: 657308.3.peg.1821

31. CTP synthase (NH3), EC 6.3.4.2
   ATP + Ammonium + UTP → 2 H+ + phosphate + ADP + CTP  (cytosol)
   Genes: 657308.3.peg.1777

32. ribonucleoside-triphosphate reductase (UTP), EC 1.17.4.2
   Reduced thioredoxin + UTP → H2O + dUTP + Oxidized thioredoxin  (cytosol)
   Genes: 657308.3.peg.1084 or 657308.3.peg.1253 or 657308.3.peg.521

33. adenylate kinase (dUTP)
   AMP + dUTP ⇌ ADP + dUDP  (cytosol)
   Genes: 657308.3.peg.1696

34. Nucleoside-diphosphate kinase (ATP:dUDP), EC 2.7.4.6
   ATP + dUDP ⇌ ADP + dUTP  (cytosol)
   Genes: 657308.3.peg.1821

35. ATP:dUMP phosphotransferase
   ATP + dUMP ⇌ ADP + dUDP  (cytosol)
   Genes: 657308.3.peg.354

36. Uridine triphosphate:AMP phosphotransferase
   AMP + UTP ⇌ ADP + UDP  (cytosol)
   Genes: 657308.3.peg.1696

37. 5'-nucleotidase (dAMP), EC 3.1.3.5, 3.1.3.89
   H2O + dAMP(2-) → phosphate + 2-deoxyadenosine  (cytosol)
   Genes: 657308.3.peg.2242

38. 5'-nucleotidase (AMP), EC 3.1.3.5
   H2O + AMP → phosphate + Adenosine  (cytosol)
   Genes: 657308.3.peg.2242

39. adenosine kinase, EC 2.7.1.20, 2.7.1.74
   ATP + Adenosine → H+ + AMP + ADP  (cytosol)

40. 5'-nucleotidase (dGMP), EC 3.1.3.5, 3.1.3.89
   H2O + dGMP → phosphate + Deoxyguanosine  (cytosol)
   Genes: 657308.3.peg.2242

41. ribonucleoside-triphosphate reductase (ATP), EC 1.17.4.2
   ATP + Reduced thioredoxin → H2O + dATP + Oxidized thioredoxin  (cytosol)
   Genes: 657308.3.peg.1084 or 657308.3.peg.1253 or 657308.3.peg.521

42. ribonucleoside-triphosphate reductase (GTP), EC 1.17.4.2
   GTP + Reduced thioredoxin → H2O + dGTP + Oxidized thioredoxin  (cytosol)
   Genes: 657308.3.peg.1084 or 657308.3.peg.1253 or 657308.3.peg.521

43. thymidylate synthase  (Flavin-dependent, NAD)
   FADH2 + dUMP + 5,10-Methylenetetrahydrofolate → 5,6,7,8-Tetrahydrofolate + FAD + dTMP  (cytosol)

44. dTMP kinase, EC 2.7.4.12, 2.7.4.13, 2.7.4.9
   ATP + dTMP → ADP + dTDP  (cytosol)

45. adenylate kinase (dTTP)
   AMP + dTTP ⇌ ADP + dTDP  (cytosol)
   Genes: 657308.3.peg.1696

46. nucleoside-diphosphate kinase (ATP:dTDP), EC 2.7.4.6
   ATP + dTDP ⇌ ADP + dTTP  (cytosol)
   Genes: 657308.3.peg.1821

47. UMP kinase, EC 2.7.4.14, 2.7.4.22, 2.7.4.4
   ATP + UMP ⇌ ADP + UDP  (cytosol)
   Genes: 657308.3.peg.354

48. ITPcytidine 5-phosphotransferase
   Cytidine + ITP(3-) → H+ + CMP + IDP(3-)  (cytosol)
   Genes: 657308.3.peg.1749

49. nucleoside-diphosphate kinase (ATP:IDP), EC 2.7.4.6
   ATP + IDP(3-) ⇌ ADP + ITP(3-)  (cytosol)
   Genes: 657308.3.peg.1821

Subsystem: Nucleotide interconversion